A KEGG organism pathway
Organism: Enterobacter sp. 638 (Prokaryotes > Bacteria > Enterobacteria > Enterobacter)
Projected from a reference pathway through KEGG orthologs, so not all of it need apply to this organism.

Reactions:
Chorismate <=> Isochorismate (R01717, EC 5.4.4.2). Catalysed by isochorismate synthase: Ent638_1125; menaquinone-specific isochorismate synthase: Ent638_2815.
Isochorismate => (2S,3S)-2,3-Dihydro-2,3-dihydroxybenzoate. Isochorismate + H2O <=> (2S,3S)-2,3-Dihydro-2,3-dihydroxybenzoate + Pyruvate (R03037, EC 3.3.2.1). Catalysed by bifunctional isochorismate lyase / aryl carrier protein: Ent638_1127.
(2S,3S)-2,3-Dihydro-2,3-dihydroxybenzoate => 2,3-Dihydroxybenzoate. (2S,3S)-2,3-Dihydro-2,3-dihydroxybenzoate + NAD+ <=> 2,3-Dihydroxybenzoate + NADH + H+ (R01505, EC 1.3.1.28). Catalysed by 2,3-dihydro-2,3-dihydroxybenzoate dehydrogenase: Ent638_1128.
2,3-Dihydroxybenzoate => Enterochelin. 6 ATP + 3 2,3-Dihydroxybenzoate + 3 L-Serine <=> Enterochelin + 6 AMP + 6 Diphosphate (R07644, EC 6.3.2.14). Catalysed by bifunctional isochorismate lyase / aryl carrier protein: Ent638_1127; enterobactin synthetase component D / holo-[acyl-carrier protein] synthase: Ent638_1115; 2,3-dihydroxybenzoate---[aryl-carrier protein] ligase: Ent638_1126; L-serine---[L-seryl-carrier protein] ligase: Ent638_1119.

Other genes on the map:
Ent638_1129: thioesterase superfamily protein [K24147]

This pathway is Biosynthesis of siderophore group nonribosomal peptides - Enterobacter sp. 638.
KEGG pathway ent01053
Class: Metabolism > Metabolism of terpenoids and polyketides
